A KEGG organism pathway
Organism: Herbiconiux sp. L3-i23 (Prokaryotes > Bacteria > Actinomycetota > Herbiconiux)
Derived from the reference map by orthology, which does not show that the pathway is active here.

## Reaction sequence 1
Step 1: beta-D-Glucose 6-phosphate => D-Glucono-1,5-lactone 6-phosphate. beta-D-Glucose 6-phosphate + NADP+ <=> D-Glucono-1,5-lactone 6-phosphate + NADPH + H+ (R02736, EC 1.1.1.363, 1.1.1.49). Catalysed by glucose-6-phosphate 1-dehydrogenase: zwf_2 (L3i23_15010). Alternatively: beta-D-Glucose 6-phosphate + NAD+ <=> D-Glucono-1,5-lactone 6-phosphate + NADH + H+ (R10907, EC 1.1.1.363). Catalysed by glucose-6-phosphate 1-dehydrogenase: zwf_2.
Step 2: D-Glucono-1,5-lactone 6-phosphate => 6-Phospho-D-gluconate. D-Glucono-1,5-lactone 6-phosphate + H2O <=> 6-Phospho-D-gluconate (R02035, EC 3.1.1.31). Catalysed by 6-phosphogluconolactonase: pgl (L3i23_15030).
Step 3: 6-Phospho-D-gluconate => D-Ribulose 5-phosphate. 6-Phospho-D-gluconate + NADP+ <=> D-Ribulose 5-phosphate + CO2 + NADPH + H+ (R01528, EC 1.1.1.44). Catalysed by 6-phosphogluconate dehydrogenase: L3i23_00030, gnd_1 (L3i23_13440), gnd_2 (L3i23_23920). Alternatively: 6-Phospho-D-gluconate + NAD+ <=> D-Ribulose 5-phosphate + CO2 + NADH + H+ (R10221, EC 1.1.1.343). Catalysed by 6-phosphogluconate dehydrogenase: L3i23_00030, gnd_1, gnd_2.
Step 4: D-Ribulose 5-phosphate <=> D-Xylulose 5-phosphate (R01529, EC 5.1.3.1). Catalysed by ribulose-phosphate 3-epimerase: rpe (L3i23_15450).
Step 5: From the product of step 3: D-Ribulose 5-phosphate <=> D-Ribose 5-phosphate. D-Ribose 5-phosphate <=> D-Ribulose 5-phosphate (R01056, EC 5.3.1.6). Catalysed by ribose 5-phosphate isomerase B: L3i23_19930.
Step 6: D-Ribose 5-phosphate + D-Xylulose 5-phosphate <=> Sedoheptulose 7-phosphate + D-Glyceraldehyde 3-phosphate. Sedoheptulose 7-phosphate + D-Glyceraldehyde 3-phosphate <=> D-Ribose 5-phosphate + D-Xylulose 5-phosphate (R01641, EC 2.2.1.1). Catalysed by transketolase: tktB (L3i23_03210), L3i23_03220, tktA (L3i23_14980).
Step 7: Sedoheptulose 7-phosphate + D-Glyceraldehyde 3-phosphate <=> D-Erythrose 4-phosphate + D-Fructose 6-phosphate (R08575, EC 2.2.1.2). Catalysed by transaldolase: talA (L3i23_14990).
Step 8: D-Erythrose 4-phosphate + D-Xylulose 5-phosphate <=> D-Fructose 6-phosphate + D-Glyceraldehyde 3-phosphate. D-Fructose 6-phosphate + D-Glyceraldehyde 3-phosphate <=> D-Erythrose 4-phosphate + D-Xylulose 5-phosphate (R01067, EC 2.2.1.1). Catalysed by transketolase: tktB, L3i23_03220, tktA.
Step 9: D-Fructose 6-phosphate <=> alpha-D-Glucose 6-phosphate. alpha-D-Glucose 6-phosphate <=> D-Fructose 6-phosphate (R13199, EC 5.3.1.9). Catalysed by glucose-6-phosphate isomerase: pgi_1 (L3i23_15000), pgi_2 (L3i23_27230).
Step 10: alpha-D-Glucose 6-phosphate <=> beta-D-Glucose 6-phosphate (R02739, EC 5.3.1.9). Catalysed by glucose-6-phosphate isomerase: pgi_1, pgi_2.

## Reaction sequence 2
Step 1: alpha-D-Glucose => alpha-D-Glucose 6-phosphate. ATP + alpha-D-Glucose <=> ADP + alpha-D-Glucose 6-phosphate (R01786, EC 2.7.1.2). Catalysed by glucokinase: L3i23_08500, L3i23_11620. Alternatively: Polyphosphate + alpha-D-Glucose <=> Polyphosphate + alpha-D-Glucose 6-phosphate (R02189, EC 2.7.1.63). Catalysed by polyphosphate glucokinase: L3i23_16870.
Step 2: alpha-D-Glucose 6-phosphate <=> D-Fructose 6-phosphate. Reaction R13199 (pgi_1, pgi_2), as in step 9 of reaction sequence 1.
Step 3: D-Fructose 6-phosphate => D-Fructose 1,6-bisphosphate. ATP + D-Fructose 6-phosphate <=> ADP + D-Fructose 1,6-bisphosphate (R00756, EC 2.7.1.11). Catalysed by ATP-dependent phosphofructokinase / diphosphate-dependent phosphofructokinase: pfkA (L3i23_00090).
Step 4: D-Fructose 1,6-bisphosphate <=> Glycerone phosphate + D-Glyceraldehyde 3-phosphate (R01068, EC 4.1.2.13). Catalysed by fructose-bisphosphate aldolase, class II: L3i23_08860, fba (L3i23_23330).
Step 5: Glycerone phosphate <=> D-Glyceraldehyde 3-phosphate. D-Glyceraldehyde 3-phosphate <=> Glycerone phosphate (R01015, EC 5.3.1.1). Catalysed by triosephosphate isomerase (TIM): tpiA (L3i23_15060).
Step 6: D-Glyceraldehyde 3-phosphate <=> 3-Phospho-D-glyceroyl phosphate. D-Glyceraldehyde 3-phosphate + Orthophosphate + NAD+ <=> 3-Phospho-D-glyceroyl phosphate + NADH + H+ (R01061, EC 1.2.1.12). Catalysed by glyceraldehyde 3-phosphate dehydrogenase (phosphorylating): gap (L3i23_15080).
Step 7: 3-Phospho-D-glyceroyl phosphate <=> 3-Phospho-D-glycerate. ATP + 3-Phospho-D-glycerate <=> ADP + 3-Phospho-D-glyceroyl phosphate (R01512, EC 2.7.2.3). Catalysed by phosphoglycerate kinase: pgk (L3i23_15070).
Step 8: 3-Phospho-D-glycerate <=> 2-Phospho-D-glycerate. 2-Phospho-D-glycerate <=> 3-Phospho-D-glycerate (R01518, EC 5.4.2.11). Catalysed by 2,3-bisphosphoglycerate-dependent phosphoglycerate mutase: gpmA (L3i23_25210).
Step 9: 2-Phospho-D-glycerate <=> Phosphoenolpyruvate. 2-Phospho-D-glycerate <=> Phosphoenolpyruvate + H2O (R00658, EC 4.2.1.11). Catalysed by enolase 1/2/3: eno1 (L3i23_23700).
Step 10: Phosphoenolpyruvate => Pyruvate. ATP + Pyruvate <=> ADP + Phosphoenolpyruvate (R00200, EC 2.7.1.40). Catalysed by pyruvate kinase: L3i23_15300.

## Reaction sequence 3
Step 1: Acetyl-CoA + Oxaloacetate <=> Citrate. Citrate + CoA <=> Acetyl-CoA + H2O + Oxaloacetate (R00351, EC 2.3.3.1). Catalysed by citrate synthase: L3i23_11480, gltA (L3i23_22520).
Step 2: Citrate => Isocitrate. Citrate <=> cis-Aconitate + H2O (R01325, EC 4.2.1.3). Catalysed by aconitate hydratase: acnA (L3i23_16230). Then: Isocitrate <=> cis-Aconitate + H2O (R01900, EC 4.2.1.3). Catalysed by aconitate hydratase: acnA. Alternatively: Citrate <=> Isocitrate (R01324, EC 4.2.1.3). Catalysed by aconitate hydratase: acnA.
Step 3: Isocitrate => 2-Oxoglutarate. Isocitrate + NADP+ <=> Oxalosuccinate + NADPH + H+ (R01899, EC 1.1.1.42). Catalysed by isocitrate dehydrogenase: icd (L3i23_25650). Then: Oxalosuccinate <=> 2-Oxoglutarate + CO2 (R00268, EC 1.1.1.42). Catalysed by isocitrate dehydrogenase: icd. Alternatively: Isocitrate + NADP+ <=> 2-Oxoglutarate + CO2 + NADPH + H+ (R00267, EC 1.1.1.42). Catalysed by isocitrate dehydrogenase: icd.
Step 4: 2-Oxoglutarate + Enzyme N6-(lipoyl)lysine => [Dihydrolipoyllysine-residue succinyltransferase] S-succinyldihydrolipoyllysine. 2-Oxoglutarate + Thiamin diphosphate <=> 3-Carboxy-1-hydroxypropyl-ThPP + CO2 (R00621, EC 1.2.4.2). Catalysed by multifunctional 2-oxoglutarate metabolism enzyme: kgd (L3i23_20900). Then: 3-Carboxy-1-hydroxypropyl-ThPP + Enzyme N6-(lipoyl)lysine <=> [Dihydrolipoyllysine-residue succinyltransferase] S-succinyldihydrolipoyllysine + Thiamin diphosphate (R03316, EC 1.2.4.2). Catalysed by multifunctional 2-oxoglutarate metabolism enzyme: kgd. Alternatively: 2-Oxoglutarate + Enzyme N6-(lipoyl)lysine <=> [Dihydrolipoyllysine-residue succinyltransferase] S-succinyldihydrolipoyllysine + CO2 (R01700, EC 1.2.4.2). Catalysed by multifunctional 2-oxoglutarate metabolism enzyme: kgd.
Step 5: [Dihydrolipoyllysine-residue succinyltransferase] S-succinyldihydrolipoyllysine => Succinyl-CoA + Enzyme N6-(dihydrolipoyl)lysine. Succinyl-CoA + Enzyme N6-(dihydrolipoyl)lysine <=> CoA + [Dihydrolipoyllysine-residue succinyltransferase] S-succinyldihydrolipoyllysine (R02570, EC 2.3.1.61). Catalysed by multifunctional 2-oxoglutarate metabolism enzyme: kgd.
Step 6: Enzyme N6-(dihydrolipoyl)lysine => Enzyme N6-(lipoyl)lysine. Enzyme N6-(dihydrolipoyl)lysine + NAD+ <=> Enzyme N6-(lipoyl)lysine + NADH + H+ (R07618, EC 1.8.1.4). Catalysed by dihydrolipoyl dehydrogenase: pdhD (L3i23_16710).
Step 7: Succinyl-CoA <=> Succinate. ATP + Succinate + CoA <=> ADP + Orthophosphate + Succinyl-CoA (R00405, EC 6.2.1.5). Catalysed by succinyl-CoA synthetase alpha subunit: sucD (L3i23_25770); succinyl-CoA synthetase beta subunit: sucC (L3i23_25780).
Step 8: Succinate <=> Fumarate. Quinone + Succinate <=> Hydroquinone + Fumarate (R02164, EC 1.3.5.1). Catalysed by succinate dehydrogenase flavoprotein subunit: sdhA (L3i23_03440); succinate dehydrogenase iron-sulfur subunit: L3i23_03430; succinate dehydrogenase cytochrome b subunit: L3i23_03460; succinate dehydrogenase membrane anchor subunit: L3i23_03450.
Step 9: Fumarate <=> (S)-Malate. (S)-Malate <=> Fumarate + H2O (R01082, EC 4.2.1.2). Catalysed by fumarate hydratase, class II: fumC (L3i23_23400).
Step 10: (S)-Malate => Oxaloacetate. (S)-Malate + Quinone <=> Oxaloacetate + Hydroquinone (R00361, EC 1.1.5.4). Catalysed by malate dehydrogenase (quinone): mqo (L3i23_02900).

## Reaction sequence 4 (genes listed for only part of it)
Step 1: Oxaloacetate + Propanoyl-CoA <=> 2-Methylcitrate. Reaction R00931. No gene is listed for this step.
Step 2: 2-Methylcitrate => 2-Methyl-trans-aconitate. Reaction R11263. No gene is listed for this step.
Step 3: 2-Methyl-trans-aconitate => (Z)-But-2-ene-1,2,3-tricarboxylate. Reaction R11264. No gene is listed for this step.
  Alternative to steps 2-3: 2-Methylcitrate => (Z)-But-2-ene-1,2,3-tricarboxylate. 2-Methylcitrate <=> (Z)-But-2-ene-1,2,3-tricarboxylate + H2O (R04424, EC 4.2.1.79). Catalysed by 2-methylcitrate dehydratase: L3i23_11460.
Step 4: (Z)-But-2-ene-1,2,3-tricarboxylate <=> (2S,3R)-3-Hydroxybutane-1,2,3-tricarboxylate. (2S,3R)-3-Hydroxybutane-1,2,3-tricarboxylate <=> (Z)-But-2-ene-1,2,3-tricarboxylate + H2O (R04425, EC 4.2.1.99). Catalysed by aconitate hydratase A / 2-methylisocitrate dehydratase: acnA.
Step 5: (2S,3R)-3-Hydroxybutane-1,2,3-tricarboxylate <=> Succinate. (2S,3R)-3-Hydroxybutane-1,2,3-tricarboxylate <=> Pyruvate + Succinate (R00409, EC 4.1.3.30). Catalysed by methylisocitrate lyase: prpB (L3i23_11470).
Step 6: Succinate <=> Fumarate. Reaction R02164 (sdhA, L3i23_03430, L3i23_03460, L3i23_03450), as in step 8 of reaction sequence 3.
Step 7: Fumarate <=> (S)-Malate. Reaction R01082 (fumC), as in step 9 of reaction sequence 3.
Step 8: (S)-Malate => Oxaloacetate. Reaction R00361 (mqo), as in step 10 of reaction sequence 3.

## Reaction sequence 5
Step 1: Glycine + Lipoylprotein <=> [Protein]-S8-aminomethyldihydrolipoyllysine + CO2 (R03425, EC 1.4.4.2). Catalysed by glycine cleavage system P protein (glycine dehydrogenase): gcvP (L3i23_22870).
Step 2: [Protein]-S8-aminomethyldihydrolipoyllysine + Tetrahydrofolate <=> Dihydrolipoylprotein + 5,10-Methylenetetrahydrofolate + Ammonia (R04125, EC 2.1.2.10). Catalysed by glycine cleavage system T protein (aminomethyltransferase): gcvT (L3i23_22890).
Step 3: Dihydrolipoylprotein => Lipoylprotein. Dihydrolipoylprotein + NAD+ <=> Lipoylprotein + NADH + H+ (R03815, EC 1.8.1.4). Catalysed by dihydrolipoyl dehydrogenase: pdhD.
Step 4: From the substrate of step 2: Glycine + Tetrahydrofolate => Ammonia + 5,10-Methylenetetrahydrofolate. Glycine + Tetrahydrofolate + NAD+ <=> 5,10-Methylenetetrahydrofolate + Ammonia + CO2 + NADH + H+ (R01221, EC 1.4.1.27). Catalysed by glycine cleavage system P protein (glycine dehydrogenase): gcvP; dihydrolipoyl dehydrogenase: pdhD; glycine cleavage system T protein (aminomethyltransferase): gcvT; glycine cleavage system H protein: gcvH (L3i23_22880).

## Reaction sequence 6
Step 1: 3-Phospho-D-glycerate => 3-Phosphonooxypyruvate. 3-Phospho-D-glycerate + NAD+ <=> 3-Phosphonooxypyruvate + NADH + H+ (R01513, EC 1.1.1.95). Catalysed by D-3-phosphoglycerate dehydrogenase / 2-oxoglutarate reductase: L3i23_05460, L3i23_24050.
Step 2: 3-Phosphonooxypyruvate => O-Phospho-L-serine. O-Phospho-L-serine + 2-Oxoglutarate <=> 3-Phosphonooxypyruvate + L-Glutamate (R04173, EC 2.6.1.52). Catalysed by phosphoserine aminotransferase: serC (L3i23_24960).
Step 3: O-Phospho-L-serine => L-Serine. O-Phospho-L-serine + H2O <=> L-Serine + Orthophosphate (R00582, EC 3.1.3.3). Catalysed by phosphoserine phosphatase: L3i23_14750.

## Reaction sequence 7
Step 1: L-Serine => O-Acetyl-L-serine. L-Serine + Acetyl-CoA <=> O-Acetyl-L-serine + CoA (R00586, EC 2.3.1.30). Catalysed by serine O-acetyltransferase: L3i23_11330.
Step 2: O-Acetyl-L-serine + Hydrogen sulfide => L-Cysteine. O-Acetyl-L-serine + Hydrogen sulfide <=> L-Cysteine + Acetate (R00897, EC 2.5.1.47). Catalysed by cysteine synthase: L3i23_11320.

## Reaction sequence 8
Step 1: Acetyl-CoA <=> Acetyl phosphate. Acetyl-CoA + Orthophosphate <=> CoA + Acetyl phosphate (R00230, EC 2.3.1.8). Catalysed by phosphate acetyltransferase: pta (L3i23_05440).
Step 2: Acetyl phosphate <=> Acetate. ATP + Acetate <=> ADP + Acetyl phosphate (R00315, EC 2.7.2.1). Catalysed by acetate kinase: ackA (L3i23_05450).

## Reaction sequence 9 (genes listed for only part of it)
Step 1: CO2 + D-Ribulose 1,5-bisphosphate => 3-Phospho-D-glycerate. Reaction R00024. No gene is listed for this step.
Step 2: 3-Phospho-D-glycerate <=> 3-Phospho-D-glyceroyl phosphate. Reaction R01512 (pgk), as in step 7 of reaction sequence 2.
Step 3: 3-Phospho-D-glyceroyl phosphate <=> D-Glyceraldehyde 3-phosphate. Reaction R01061 (gap), as in step 6 of reaction sequence 2.
Step 4: D-Glyceraldehyde 3-phosphate <=> Glycerone phosphate. Reaction R01015 (tpiA), as in step 5 of reaction sequence 2.
Step 5: D-Glyceraldehyde 3-phosphate + Glycerone phosphate <=> D-Fructose 1,6-bisphosphate. Reaction R01068 (L3i23_08860, fba), as in step 4 of reaction sequence 2.
Step 6: D-Fructose 1,6-bisphosphate => D-Fructose 6-phosphate. D-Fructose 1,6-bisphosphate + H2O <=> D-Fructose 6-phosphate + Orthophosphate (R00762, EC 3.1.3.11). Catalysed by fructose-1,6-bisphosphatase II: L3i23_23320.
Step 7: D-Fructose 6-phosphate + D-Glyceraldehyde 3-phosphate <=> D-Erythrose 4-phosphate + D-Xylulose 5-phosphate. Reaction R01067 (tktB, L3i23_03220, tktA), as in step 8 of reaction sequence 1.
Step 8: D-Erythrose 4-phosphate + Glycerone phosphate => Sedoheptulose 1,7-bisphosphate. Sedoheptulose 1,7-bisphosphate <=> Glycerone phosphate + D-Erythrose 4-phosphate (R01829, EC 4.1.2.13). Catalysed by fructose-bisphosphate aldolase, class II: L3i23_08860, fba.
Step 9: From the product of step 7: D-Erythrose 4-phosphate + D-Fructose 6-phosphate <=> Sedoheptulose 7-phosphate + D-Glyceraldehyde 3-phosphate. Reaction R08575 (talA), as in step 7 of reaction sequence 1.
Step 10: From the product of step 8: Sedoheptulose 1,7-bisphosphate => Sedoheptulose 7-phosphate. Reaction R01845. No gene is listed for this step.
Step 11: Sedoheptulose 7-phosphate + D-Glyceraldehyde 3-phosphate <=> D-Ribose 5-phosphate + D-Xylulose 5-phosphate. Reaction R01641 (tktB, L3i23_03220, tktA), as in step 6 of reaction sequence 1.
Step 12: D-Ribose 5-phosphate <=> D-Ribulose 5-phosphate. Reaction R01056 (L3i23_19930), as in step 5 of reaction sequence 1.
Step 13: From the product of step 11: D-Xylulose 5-phosphate <=> D-Ribulose 5-phosphate. Reaction R01529 (rpe), as in step 4 of reaction sequence 1.
Step 14: D-Ribulose 5-phosphate => D-Ribulose 1,5-bisphosphate. Reaction R01523. No gene is listed for this step.

## Reaction sequence 10 (genes listed for only part of it)
Step 1: D-Gluconic acid => 2-Dehydro-3-deoxy-D-gluconate. Reaction R01538. No gene is listed for this step.
Step 2: 2-Dehydro-3-deoxy-D-gluconate => 2-Dehydro-3-deoxy-6-phospho-D-gluconate. ATP + 2-Dehydro-3-deoxy-D-gluconate <=> ADP + 2-Dehydro-3-deoxy-6-phospho-D-gluconate (R01541, EC 2.7.1.45). Catalysed by 2-dehydro-3-deoxygluconokinase: L3i23_13700.
Step 3: 2-Dehydro-3-deoxy-6-phospho-D-gluconate <=> D-Glyceraldehyde 3-phosphate + Pyruvate (R05605, EC 4.1.2.14). Catalysed by 2-dehydro-3-deoxyphosphogluconate aldolase / (4S)-4-hydroxy-2-oxoglutarate aldolase: eda (L3i23_13710).
Step 4: D-Glyceraldehyde 3-phosphate <=> 3-Phospho-D-glyceroyl phosphate. Reaction R01061 (gap), as in step 6 of reaction sequence 2.
Step 5: 3-Phospho-D-glyceroyl phosphate <=> 3-Phospho-D-glycerate. Reaction R01512 (pgk), as in step 7 of reaction sequence 2.

## Further reactions
  Acetyl-CoA => Malonyl-CoA. ATP + Acetyl-CoA + HCO3- <=> ADP + Orthophosphate + Malonyl-CoA (R00742, EC 6.4.1.2). Catalysed by acetyl-CoA/propionyl-CoA/long-chain acyl-CoA carboxylase, biotin carboxylase, biotin carboxyl carrier protein: L3i23_03650.
  Propanoyl-CoA => (S)-Methylmalonyl-CoA. ATP + Propanoyl-CoA + HCO3- <=> ADP + Orthophosphate + (S)-Methylmalonyl-CoA (R01859, EC 6.4.1.3). Catalysed by acetyl-CoA/propionyl-CoA/long-chain acyl-CoA carboxylase, biotin carboxylase, biotin carboxyl carrier protein: L3i23_03650; propionyl-CoA/long-chain acyl-CoA carboxylase carboxyl transferase subunit: L3i23_03720.
  Pyruvate => Oxaloacetate. ATP + Pyruvate + HCO3- <=> ADP + Orthophosphate + Oxaloacetate (R00344, EC 6.4.1.1). Catalysed by pyruvate carboxylase: L3i23_11570.
  Hydrogen peroxide => Oxygen. 2 Hydrogen peroxide <=> Oxygen + 2 H2O (R00009, EC 1.11.1.6). Catalysed by catalase: katA (L3i23_14560).
  Glycine => L-Serine. 5,10-Methylenetetrahydrofolate + Glycine + H2O <=> Tetrahydrofolate + L-Serine (R00945, EC 2.1.2.1). Catalysed by glycine hydroxymethyltransferase: glyA (L3i23_25550).
  Acetate => Acetyl-CoA. ATP + Acetate + CoA <=> AMP + Diphosphate + Acetyl-CoA (R00235, EC 6.2.1.1). Catalysed by acetyl-CoA synthetase: acsA (L3i23_03010).
  10-Formyltetrahydrofolate => 5,10-Methenyltetrahydrofolate. 5,10-Methenyltetrahydrofolate + H2O <=> 10-Formyltetrahydrofolate + H+ (R01655, EC 3.5.4.9). Catalysed by methylenetetrahydrofolate dehydrogenase (NADP+) / methenyltetrahydrofolate cyclohydrolase: folD (L3i23_25540).
  5,10-Methenyltetrahydrofolate => 5,10-Methylenetetrahydrofolate. 5,10-Methylenetetrahydrofolate + NADP+ <=> 5,10-Methenyltetrahydrofolate + NADPH (R01220, EC 1.5.1.5). Catalysed by methylenetetrahydrofolate dehydrogenase (NADP+) / methenyltetrahydrofolate cyclohydrolase: folD.
  3-Oxopropanoate => Acetyl-CoA. 3-Oxopropanoate + CoA + NAD+ <=> Acetyl-CoA + CO2 + NADH + H+ (R00705, EC 1.2.1.18, 1.2.1.27). Catalysed by malonate-semialdehyde dehydrogenase (acetylating) / methylmalonate-semialdehyde dehydrogenase: L3i23_10600.
  3-Oxopropanoate => Acetyl-CoA. 3-Oxopropanoate + CoA + NADP+ <=> Acetyl-CoA + CO2 + NADPH + H+ (R00706, EC 1.2.1.18). Catalysed by malonate-semialdehyde dehydrogenase (acetylating) / methylmalonate-semialdehyde dehydrogenase: L3i23_10600.
  D-arabino-Hex-3-ulose 6-phosphate <=> D-Fructose 6-phosphate (R05339, EC 5.3.1.27). Catalysed by 6-phospho-3-hexuloisomerase: L3i23_13450.
  D-Ribose 5-phosphate <=> 5-Phospho-alpha-D-ribose 1-diphosphate. ATP + D-Ribose 5-phosphate <=> AMP + 5-Phospho-alpha-D-ribose 1-diphosphate (R01049, EC 2.7.6.1). Catalysed by ribose-phosphate pyrophosphokinase: prs (L3i23_24010).
  Pyruvate => Acetyl-CoA. Pyruvate + CoA + NAD+ <=> Acetyl-CoA + CO2 + NADH + H+ (R00209, EC 1.2.1.104). Catalysed by pyruvate dehydrogenase E1 component: aceE (L3i23_17110); dihydrolipoyl dehydrogenase: pdhD; pyruvate dehydrogenase E2 component (dihydrolipoyllysine-residue acetyltransferase): L3i23_16720.
  2-Oxoglutarate => Succinyl-CoA. 2-Oxoglutarate + CoA + NAD+ <=> Succinyl-CoA + CO2 + NADH + H+ (R08549, EC 1.2.1.105). Catalysed by dihydrolipoyl dehydrogenase: pdhD; multifunctional 2-oxoglutarate metabolism enzyme: kgd.
  alpha-D-Glucose 6-phosphate <=> beta-D-Fructose 6-phosphate (R02740, EC 5.3.1.9). Catalysed by glucose-6-phosphate isomerase: pgi_1, pgi_2.
  L-Serine => Ammonia + Pyruvate. L-Serine <=> Pyruvate + Ammonia (R00220, EC 4.3.1.19). Catalysed by threonine dehydratase: L3i23_23510.
  D-Gluconic acid => 6-Phospho-D-gluconate. ATP + D-Gluconic acid <=> ADP + 6-Phospho-D-gluconate (R01737, EC 2.7.1.12). Catalysed by gluconokinase: gntK (L3i23_23910); gluconokinase: L3i23_13390.
  Formaldehyde => Formate. Formaldehyde + NAD+ + H2O <=> Formate + NADH + H+ (R00604, EC 1.2.1.46). Catalysed by glutathione-independent formaldehyde dehydrogenase: L3i23_12440.
  Links beta-D-Glucose and D-Glucono-1,5-lactone. beta-D-Glucose + NAD+ <=> D-Glucono-1,5-lactone + NADH + H+ (R01520, EC 1.1.1.47). Catalysed by glucose 1-dehydrogenase: L3i23_06520.
  Links beta-D-Glucose and D-Glucono-1,5-lactone. beta-D-Glucose + NADP+ <=> D-Glucono-1,5-lactone + NADPH + H+ (R01521, EC 1.1.1.47). Catalysed by glucose 1-dehydrogenase: L3i23_06520.

The pathway described above: Carbon metabolism - Herbiconiux sp. L3-i23
KEGG pathway heh01200
Class: Pathway map

Carbon metabolism is the most basic aspect of life. This map presents an overall view of central carbon metabolism, where the number of carbons is shown for each compound denoted by a circle, excluding a cofactor (CoA, CoM, THF, or THMPT) that is replaced by an asterisk. The map contains carbon utilization pathways of glycolysis (map00010), pentose phosphate pathway (map00030), and citrate cycle (map00020), and six known carbon fixation pathways (map00710 and map00720) as well as some pathways of methane metabolism (map00680). The six carbon fixation pathways are: (1) reductive pentose phosphate cycle (Calvin cycle) in plants and cyanobacteria that perform oxygenic photosynthesis, (2) reductive citrate cycle in photosynthetic green sulfur bacteria and some chemolithoautotrophs, (3) 3-hydroxypropionate bi-cycle in photosynthetic green nonsulfur bacteria, two variants of 4-hydroxybutyrate pathways in Crenarchaeota called (4) hydroxypropionate-hydroxybutyrate cycle and (5) dicarboxylate-hydroxybutyrate cycle, and (6) reductive acetyl-CoA pathway in methanogenic bacteria.

## Modules complete in this genome
  Serine biosynthesis, glycerate-3P => serine (M00020)
  Cysteine biosynthesis, serine => cysteine (M00021)
  Citrate cycle, first carbon oxidation, oxaloacetate => 2-oxoglutarate (M00010)
  Citrate cycle, second carbon oxidation, 2-oxoglutarate => oxaloacetate (M00011)
  Glycolysis, core module involving three-carbon compounds (M00002)
  Pentose phosphate pathway (Pentose phosphate cycle) (M00004)
  PRPP biosynthesis, ribose-5P => PRPP (M00005)
  Pentose phosphate pathway, oxidative phase, glucose-6P => ribulose-5P (M00006)
  Glycolysis (Embden-Meyerhof pathway), glucose => pyruvate (M00001)
  Pentose phosphate pathway, non-oxidative phase, fructose-6P => ribose-5P (M00007)
  Citrate cycle (TCA cycle, Krebs cycle) (M00009)
  Glycine cleavage system (M00621)
  Phosphate acetyltransferase-acetate kinase pathway, acetyl-CoA => acetate (M00579)
  Pyruvate oxidation, pyruvate => acetyl-CoA (M00307)
  Methylcitrate cycle (M00982)
